Sphingolipid metabolism in Enterococcus faecalis TX0102
Subsystem of AGORA2 Enterococcus faecalis TX0102, a genome-scale metabolic model of Enterococcus faecalis TX0102, version 2.01. It holds 7 reactions and 13 genes.

reaction | equation | compartment | EC | gene rule | PMID
AGAGGCERH: N-Acetyl-D-galactosaminyl-(N-acetylneuraminyl)-D-galactosyl-D-glucosylceramide Hydrolase | N-Acetyl-D-galactosaminyl-1,4-beta-N-acetylneuraminyl-2,3-alpha-D- galactosyl-1,4-beta-D-glucosylceramide + H2O <-> N-acetylneuraminate + GA2 | cytosol | - | HMPREF9504_RS03735 or HMPREF9504_RS12070 or WP_002388949.1 or HMPREF9504_RS03760 or HMPREF9504_RS06380 | -
DGALGCH: (N-Acetylneuraminyl)-D-galactosyl-D-glucosylceramide hydrolase | beta-D-Galactosyl-1,4-beta-D-glucosylceramide + N-acetylneuraminate <-> alpha-N-acetylneuraminosyl-(2->3)-beta-D-galactosyl-(1->4)-beta-D-glucosylceramide(1-) + H2O | cytosol | - | HMPREF9504_RS03735 or HMPREF9504_RS03760 or HMPREF9504_RS06380 or HMPREF9504_RS12070 or WP_002388949.1 | -
BGBGCGH: beta-D-Galactosyl-1,4-beta-D-glucosylceramide galactohydrolase | beta-D-Galactosyl-1,4-beta-D-glucosylceramide + H2O <-> D-Galactose + D-glucosyl-N-acylsphingosine | cytosol | - | HMPREF9504_RS03335 or WP_002357247.1 or WP_033591507.1 | -
BGSLGCGH: beta-D-Galactosyl-1,4-beta-D-glucosylceramide galactohydrolase | beta-D-Galactosyl-1,4-beta-D-glucosylceramide + H2O <-> beta D-Galactose + D-glucosyl-N-acylsphingosine | cytosol | - | WP_002357247.1 or HMPREF9504_RS03335 or WP_033591507.1 | -
HMR_0795: Sphingomyelin Phosphodiesterase | H2O + sphingomyelin betaine -> choline phosphate(1-) + N-acylsphingosine + H+ | cytosol | 3.1.4.12 | HMPREF9504_RS09490 or HMPREF9504_RS11045 or WP_002355147.1 | -
ASAEPT: CMP-2-aminoethylphosphonate: N-Acylsphingosine 2-aminoethylphosphonate transferase | CMP-2-aminoethylphosphonate + N-acylsphingosine <-> CMP + Ceramide ciliatine + 2 H+ | cytosol | - | WP_002356916.1 or WP_002385799.1 | -
NEU21: Sialidase, Cytosol (Neu2) | N-acetylneuraminosyl-D-galactosyl-N-acetyl-D-galactosaminyl-(N-acetylneuraminosyl)-D-galactosyl-D-glucosylceramide dianion + H2O -> N-acetylneuraminate + ganglioside GM1 | cytosol | - | HMPREF9504_RS03735 or HMPREF9504_RS12070 or WP_002388949.1 or HMPREF9504_RS06380 or HMPREF9504_RS03760 | -

Genes: HMPREF9504_RS03735, HMPREF9504_RS12070, WP_002388949.1, HMPREF9504_RS03760, HMPREF9504_RS06380, WP_002356916.1, WP_002385799.1, HMPREF9504_RS03335, WP_002357247.1, WP_033591507.1, HMPREF9504_RS09490, HMPREF9504_RS11045, WP_002355147.1